One subsystem of AGORA2 Yersinia pseudotuberculosis B 7195, a genome-scale metabolic model of Yersinia pseudotuberculosis B 7195, version 2.01: 18 reactions and 10 genes.

1. Hydrolysis of L-alanyl-L-aspartate, EC 3.4.11.23
   L-alanyl-L-aspartate + H2O <-> L-alanine + L-aspartate  (cytosol)
   Genes: (QZ51_RS05695 or QZ51_RS17895 or map) or QZ51_RS05875 or (QZ51_RS01135 or QZ51_RS13250) or QZ51_RS02340 or QZ51_RS01250 or (pepB or QZ51_RS08860)

2. Hydrolysis of L-alanyl-L-glutamine, EC 3.4.11.23
   L-alanyl-L-glutamine + H2O <-> L-alanine + L-glutamine  (cytosol)
   Genes: (map or QZ51_RS05695 or QZ51_RS17895) or QZ51_RS05875 or (QZ51_RS01135 or QZ51_RS13250) or QZ51_RS02340 or QZ51_RS01250 or (QZ51_RS08860 or pepB)

3. Hydrolysis of L-alanyl-L-glutamate, EC 3.4.11.23
   L-alanyl-L-glutamate + H2O <-> L-alanine + L-glutamate  (cytosol)
   Genes: (QZ51_RS17895 or QZ51_RS05695 or map) or QZ51_RS05875 or (QZ51_RS01135 or QZ51_RS13250) or QZ51_RS02340 or QZ51_RS01250 or (QZ51_RS08860 or pepB)

4. Hydrolysis of L-alanylglycine, EC 3.4.11.23
   L-alanylglycine + H2O <-> L-alanine + Glycine  (cytosol)
   Genes: (QZ51_RS05695 or QZ51_RS17895 or map) or QZ51_RS05875 or (QZ51_RS13250 or QZ51_RS01135) or QZ51_RS02340 or QZ51_RS01250 or (QZ51_RS08860 or pepB)

5. Hydrolysis of L-alanyl-L-histidine, EC 3.4.11.23
   L-alanyl-L-histidine + H2O <-> L-alanine + L-histidine  (cytosol)
   Genes: (map or QZ51_RS05695 or QZ51_RS17895) or QZ51_RS05875 or (QZ51_RS01135 or QZ51_RS13250) or QZ51_RS02340 or QZ51_RS01250 or (pepB or QZ51_RS08860)

6. Hydrolysis of L-alanyl-L-leucine, EC 3.4.11.23
   L-alanyl-L-leucine + H2O <-> L-alanine + L-leucine  (cytosol)
   Genes: (map or QZ51_RS17895 or QZ51_RS05695) or QZ51_RS05875 or (QZ51_RS13250 or QZ51_RS01135) or QZ51_RS02340 or QZ51_RS01250 or (pepB or QZ51_RS08860)

7. Hydrolysis of L-alanyl-L-threonine, EC 3.4.11.23
   L-alanyl-L-threonine + H2O <-> L-alanine + L-threonine  (cytosol)
   Genes: (map or QZ51_RS17895 or QZ51_RS05695) or QZ51_RS05875 or (QZ51_RS01135 or QZ51_RS13250) or QZ51_RS02340 or QZ51_RS01250 or (QZ51_RS08860 or pepB)

8. Hydrolysis of L-methionyl-L-alanine, EC 3.4.11.23
   H2O + L-methionyl-L-alanine <-> L-alanine + L-methionine  (cytosol)
   Genes: (QZ51_RS17895 or QZ51_RS05695 or map) or QZ51_RS05875 or (QZ51_RS13250 or QZ51_RS01135) or QZ51_RS02340 or QZ51_RS01250 or (pepB or QZ51_RS08860)

9. Hydrolysis of Glycyl-L-methionine, EC 3.4.11.23
   Glycyl-L-methionine + H2O <-> Glycine + L-methionine  (cytosol)
   Genes: (map or QZ51_RS17895 or QZ51_RS05695) or QZ51_RS05875 or (QZ51_RS13250 or QZ51_RS01135) or QZ51_RS02340 or QZ51_RS01250 or (pepB or QZ51_RS08860)

10. Hydrolysis of Glycyl-L-asparagine, EC 3.4.11.23
   Glycyl-L-asparagine + H2O <-> L-asparagine + Glycine  (cytosol)
   Genes: (QZ51_RS17895 or QZ51_RS05695 or map) or QZ51_RS05875 or (QZ51_RS13250 or QZ51_RS01135) or QZ51_RS02340 or QZ51_RS01250 or (pepB or QZ51_RS08860)

11. Hydrolysis of Glycyl-L-aspartate, EC 3.4.11.23
   Glycyl-L-aspartate + H2O <-> L-aspartate + Glycine  (cytosol)
   Genes: (QZ51_RS17895 or QZ51_RS05695 or map) or QZ51_RS05875 or (QZ51_RS01135 or QZ51_RS13250) or QZ51_RS02340 or QZ51_RS01250 or (QZ51_RS08860 or pepB)

12. Hydrolysis of Glycyl-L-glutamine, EC 3.4.11.23
   Glycyl-L-glutamine + H2O <-> L-glutamine + Glycine  (cytosol)
   Genes: (QZ51_RS05695 or QZ51_RS17895 or map) or QZ51_RS05875 or (QZ51_RS01135 or QZ51_RS13250) or QZ51_RS02340 or QZ51_RS01250 or (pepB or QZ51_RS08860)

13. Hydrolysis of Glycyl-L-glutamate, EC 3.4.11.23
   Glycyl-L-glutamate + H2O <-> L-glutamate + Glycine  (cytosol)
   Genes: (map or QZ51_RS05695 or QZ51_RS17895) or QZ51_RS05875 or (QZ51_RS01135 or QZ51_RS13250) or QZ51_RS02340 or QZ51_RS01250 or (pepB or QZ51_RS08860)

14. Hydrolysis of Glycylleucine, EC 3.4.11.2
   Glycylleucine + H2O <-> Glycine + L-leucine  (cytosol)
   Genes: (QZ51_RS17895 or QZ51_RS05695 or map) or QZ51_RS05875 or (QZ51_RS01135 or QZ51_RS13250) or QZ51_RS02340 or QZ51_RS01250 or (QZ51_RS08860 or pepB)

15. Hydrolysis of Glycylphenylalanine, EC 3.4.11.2
   Glycylphenylalanine + H2O <-> Glycine + L-phenylalanine  (cytosol)
   Genes: (map or QZ51_RS17895 or QZ51_RS05695) or QZ51_RS05875 or (QZ51_RS01135 or QZ51_RS13250) or QZ51_RS02340 or QZ51_RS01250 or (pepB or QZ51_RS08860)

16. Hydrolysis of Prolylglycine, EC 3.4.13.18
   Glycylproline + H2O <-> Glycine + L-proline  (cytosol)
   Genes: (map or QZ51_RS17895 or QZ51_RS05695) or QZ51_RS05875 or (QZ51_RS13250 or QZ51_RS01135) or QZ51_RS02340 or QZ51_RS01250 or (pepB or QZ51_RS08860)

17. Hydrolysis of Glycyl-L-tyrosine, EC 3.4.11.23
   Glycyl-L-tyrosine + H2O <-> Glycine + L-tyrosine  (cytosol)
   Genes: (QZ51_RS05695 or QZ51_RS17895 or map) or QZ51_RS05875 or (QZ51_RS13250 or QZ51_RS01135) or QZ51_RS02340 or QZ51_RS01250 or (pepB or QZ51_RS08860)

18. Gly-Cys aminopeptidase
   Gly-Cys + H2O -> L-cysteine + Glycine  (cytosol)
   Genes: (QZ51_RS17895 or QZ51_RS05695 or map) or QZ51_RS05875 or (QZ51_RS01135 or QZ51_RS13250) or QZ51_RS02340 or QZ51_RS01250 or (QZ51_RS08860 or pepB)

Genes: QZ51_RS05695, QZ51_RS17895, map, QZ51_RS05875, QZ51_RS01135, QZ51_RS13250, QZ51_RS02340, QZ51_RS01250, pepB, QZ51_RS08860

Subsystem: Peptide metabolism